Cholesterol metabolism in Homo sapiens
Subsystem of SN12C_Zielinski_2017_core (PhysiCelldFBA/dfba_sbml_models), a genome-scale metabolic model of Homo sapiens. It holds 15 reactions and 14 genes.
The model file names no subsystems; reactions are grouped by the subsystem or pathway that their identifiers have in BiGG, VMH, KEGG or MetaCyc, so a group may be only a fragment of its pathway.

1. C-4 sterol methyl oxidase (4,4-dimethylzymosterol)
   4,4-dimethylzymosterol + 3 H+ + 3 Nicotinamide adenine dinucleotide phosphate - reduced + 3 O2 → 4-Methylzymosterol intermediate 1 + 4 H2O + 3 Nicotinamide adenine dinucleotide phosphate  (endoplasmic reticulum)
   Genes: MSMO1

2. C-3 sterol dehydrogenase (4-methylzymosterol)
   4-Methylzymosterol intermediate 1 + Nicotinamide adenine dinucleotide phosphate → 4-Methylzymosterol intermediate 2 + CO2 + H+ + Nicotinamide adenine dinucleotide phosphate - reduced  (endoplasmic reticulum)
   Genes: NSDHL

3. C-4 methyl sterol oxidase
   4-Methylzymosterol intermediate 2 + Nicotinamide adenine dinucleotide phosphate + O2 → CO2 + H+ + Nicotinamide adenine dinucleotide phosphate - reduced + zymosterol intermediate 2  (endoplasmic reticulum)
   Genes: NSDHL

4. C-3 sterol keto reductase (zymosterol)
   H+ + Nicotinamide adenine dinucleotide phosphate - reduced + zymosterol intermediate 2 → Nicotinamide adenine dinucleotide phosphate + zymosterol  (endoplasmic reticulum)
   Genes: HSD17B4

5. 3-beta-hydroxysteroid-delta(8),delta(7)-isomerase, EC 5.3.3.5
   zymosterol → Cholesta-7,24-dien-3beta-ol  (endoplasmic reticulum)
   Genes: EBP

6. 24-dehydrocholesterol reductase [Precursor]
   Cholesta-7,24-dien-3beta-ol + Flavin adenine dinucleotide reduced + H+ → Flavin adenine dinucleotide oxidized + 5alpha-Cholest-7-en-3beta-ol  (endoplasmic reticulum)
   Genes: DHCR24

7. Lathosterol oxidase, EC 1.14.21.6
   H+ + 5alpha-Cholest-7-en-3beta-ol + Nicotinamide adenine dinucleotide phosphate - reduced + O2 → 7-Dehydrocholesterol + 2 H2O + Nicotinamide adenine dinucleotide phosphate  (endoplasmic reticulum)
   Genes: SC5D

8. 7-dehydrocholesterol reductase, EC 1.3.1.21
   7-Dehydrocholesterol + H+ + Nicotinamide adenine dinucleotide phosphate - reduced → Cholesterol + Nicotinamide adenine dinucleotide phosphate  (endoplasmic reticulum)
   Genes: DHCR7

9. sterol O-acyltransferase (acyl-Coenzyme A: cholesterol acyltransferase) 1
   R group 1 Coenzyme A homo sapiens + Cholesterol → Coenzyme A + cholesterol ester  (endoplasmic reticulum)
   Genes: SOAT1

10. dimethylallyltranstransferase, EC 2.5.1.1
   Dimethylallyl diphosphate + Isopentenyl diphosphate → Geranyl diphosphate + Diphosphate  (peroxisome)
   Genes: FDPS

11. geranyltranstransferase, EC 2.5.1.10
   Geranyl diphosphate + Isopentenyl diphosphate → Farnesyl diphosphate + Diphosphate  (peroxisome)
   Genes: FDPS

12. hydroxymethylglutaryl-CoA lyase, EC 4.1.3.4
   Hydroxymethylglutaryl-CoA → Acetoacetate + Acetyl-CoA  (mitochondrion)
   Genes: HMGCL or HMGCLL1

13. cytochrome P450 lanosterol 14-alpha-demethylase
   2 H+ + Lanosterol + 3 Nicotinamide adenine dinucleotide phosphate - reduced + 3 O2 → 4,4-dimethylcholesta-8,14,24-trienol + Formate + 4 H2O + 3 Nicotinamide adenine dinucleotide phosphate  (endoplasmic reticulum)
   Genes: CYP51A1

14. Squalene synthase, EC 2.5.1.21
   2 Farnesyl diphosphate + H+ + Nicotinamide adenine dinucleotide phosphate - reduced → Nicotinamide adenine dinucleotide phosphate + 2 Diphosphate + Squalene  (endoplasmic reticulum)
   Genes: FDFT1

15. Squalene epoxidase, endoplasmic reticular (NADP), EC 1.14.13.132, 1.14.14.17, 1.14.99.7
   H+ + Nicotinamide adenine dinucleotide phosphate - reduced + O2 + Squalene → (S)-Squalene-2,3-epoxide + H2O + Nicotinamide adenine dinucleotide phosphate  (endoplasmic reticulum)
   Genes: SQLE